Reactions with no subsystem in Komagataella phaffii GS115 (part 6 of 7)
Subsystem of Published model iLC915, a genome-scale metabolic model of Komagataella phaffii GS115. It holds 1111 reactions and 810 genes.

788. ATP:AMP phosphotransferase (r607)
   AMP_C10H14N5O7P + ATP_C10H16N5O13P3 <-> 2 ADP_C10H15N5O10P2  (mitochondria)
   Genes: PAS_chr2-1_0111

789. Succinate:CoA ligase (GDP-forming) (r1049)
   GTP_C10H16N5O14P3 + Succinate_C4H6O4 + CoA_C21H36N7O16P3S <-> Succinyl-CoA_C25H40N7O19P3S + GDP_C10H15N5O11P2 + Orthophosphate_H3PO4  (mitochondria)
   Genes: PAS_chr3_0831 and PAS_chr2-2_0407

790. succinyl-CoA:glycine C-succinyltransferase (decarboxylating) (r385)
   Succinyl-CoA_C25H40N7O19P3S + Glycine_C2H5NO2 -> 5-Aminolevulinate_C5H9NO3 + CO2_CO2 + CoA_C21H36N7O16P3S  (mitochondria)
   Genes: PAS_chr2-1_0716

791. 3-Methylcrotonoyl-CoA:carbon-dioxide ligase (ADP-forming) (r1082)
   3-Methylcrotonyl-CoA_C26H42N7O17P3S + CO2_CO2 + ATP_C10H16N5O13P3 -> 3-Methylglutaconyl-CoA_C27H42N7O19P3S + ADP_C10H15N5O10P2 + Orthophosphate_H3PO4  (mitochondria)

792. (S)-3-Hydroxy-3-methylglutaryl-CoA hydro-lyase (r907)
   3-Methylglutaconyl-CoA_C27H42N7O19P3S + H2O_H2O <-> (S)-3-Hydroxy-3-methylglutaryl-CoA_C27H44N7O20P3S  (mitochondria)

793. (S)-3-hydroxy-3-methylglutaryl-CoA acetoacetate-lyase (r882)
   (S)-3-Hydroxy-3-methylglutaryl-CoA_C27H44N7O20P3S -> Acetoacetate_C4H6O3 + Acetyl-CoA_C23H38N7O17P3S  (mitochondria)

794. Acetoacetate:CoA ligase (AMP-forming) (r1043)
   Acetoacetate_C4H6O3 + CoA_C21H36N7O16P3S + ATP_C10H16N5O13P3 <-> Diphosphate_P2H4O7 + AMP_C10H14N5O7P + Acetoacetyl-CoA_C25H40N7O18P3S  (mitochondria)

795. diphosphate phosphohydrolase (r823)
   Diphosphate_P2H4O7 + H2O_H2O -> H+_H + 2 Orthophosphate_H3PO4  (mitochondria)
   Genes: PAS_chr1-3_0070

796. Alternative oxidase (r1296)
   Ubiquinol + 0.5 Oxygen_O2 + 2 H+_H -> Ubiquinone + H2O_H2O  (mitochondria)
   Genes: PAS_chr3_0408

797. acetyl-CoA:oxaloacetate C-acetyltransferase (thioester-hydrolysing) (r420)
   Acetyl-CoA_C23H38N7O17P3S + Oxaloacetate_C4H4O5 + H2O_H2O -> CoA_C21H36N7O16P3S + Citrate_C6H8O7  (mitochondria)
   Genes: PAS_chr1-1_0475

798. succinyl-CoA:enzyme N6-(dihydrolipoyl)lysine S-succinyltransferase (r403)
   [Dihydrolipoyllysine-residue succinyltransferase] S-succinyldihydrolipoyllysine_C12H20NO4S2R + CoA_C21H36N7O16P3S -> Succinyl-CoA_C25H40N7O19P3S + Enzyme N6-(dihydrolipoyl)lysine_C8H16NOS2R  (mitochondria)
   Genes: PAS_chr1-3_0094

799. enzyme N6-(dihydrolipoyl)lysine:NAD+ oxidoreductase (r276)
   Enzyme N6-(dihydrolipoyl)lysine_C8H16NOS2R + NAD+_C21H28N7O14P2 -> H+_H + Enzyme N6-(lipoyl)lysine_C8H14NOS2R + NADH_C21H29N7O14P2  (mitochondria)
   Genes: PAS_chr2-2_0048

800. N-Acetyl-L-glutamate-5-semialdehyde:NADP+ 5-oxidoreductase (r163)
   N-Acetyl-L-glutamate 5-phosphate_C7H12NO8P + NADPH_C21H30N7O17P3 + H+_H -> N-Acetyl-L-glutamate 5-semialdehyde_C7H11NO4 + NADP+_C21H29N7O17P3 + Orthophosphate_H3PO4  (mitochondria)
   Genes: PAS_chr2-1_0168

801. N2-Acetyl-L-ornithine:2-oxoglutarate aminotransferase (r524)
   L-Glutamate_C5H9NO4 + N-Acetyl-L-glutamate 5-semialdehyde_C7H11NO4 -> N-Acetylornithine_C7H14N2O3 + 2-Oxoglutarate_C5H6O5  (mitochondria)
   Genes: PAS_chr4_0645

802. N2-Acetyl-L-ornithine:L-glutamate N-acetyltransferase (r384)
   L-Glutamate_C5H9NO4 + N-Acetylornithine_C7H14N2O3 -> N-Acetyl-L-glutamate_C7H11NO5 + L-Ornithine_C5H12N2O2  (mitochondria)
   Genes: PAS_chr3_0176

803. ATP:N-acetyl-L-glutamate 5-phosphotransferase (r599)
   N-Acetyl-L-glutamate_C7H11NO5 + ATP_C10H16N5O13P3 -> N-Acetyl-L-glutamate 5-phosphate_C7H12NO8P + ADP_C10H15N5O10P2  (mitochondria)
   Genes: PAS_chr2-1_0168

804. oxoglutarate dehydrogenase (succinyl-transferring); (r172)
   Thiamin diphosphate_C12H19N4O7P2S + 2-Oxoglutarate_C5H6O5 -> 3-Carboxy-1-hydroxypropyl-ThPP_C16H25N4O10P2S + CO2_CO2  (mitochondria)
   Genes: PAS_chr2-1_0089

805. 2-oxoglutarate dehydrogenase complex: oxoglutarate dehydrogenase (r173)
   3-Carboxy-1-hydroxypropyl-ThPP_C16H25N4O10P2S + Enzyme N6-(lipoyl)lysine_C8H14NOS2R -> [Dihydrolipoyllysine-residue succinyltransferase] S-succinyldihydrolipoyllysine_C12H20NO4S2R + Thiamin diphosphate_C12H19N4O7P2S  (mitochondria)
   Genes: PAS_chr2-1_0089

806. pyruvate:thiamin diphosphate acetaldehydetransferase (r170)
   Pyruvate_C3H4O3 + Thiamin diphosphate_C12H19N4O7P2S -> 2-(alpha-Hydroxyethyl)thiamine diphosphate_C14H23N4O8P2S + CO2_CO2  (mitochondria)
   Genes: PAS_chr1-1_0050 and PAS_chr1-1_0202 and PAS_chr1-4_0593 and PAS_chr2-2_0294

807. pyruvate dehydrogenase (acetyl-transferring) (r171)
   2-(alpha-Hydroxyethyl)thiamine diphosphate_C14H23N4O8P2S + Enzyme N6-(lipoyl)lysine_C8H14NOS2R -> Thiamin diphosphate_C12H19N4O7P2S + [Dihydrolipoyllysine-residue acetyltransferase] S-acetyldihydrolipoyllysine_C10H18NO2S2R  (mitochondria)
   Genes: PAS_chr1-1_0050 and PAS_chr1-1_0202 and PAS_chr1-4_0593 and PAS_chr2-2_0294

808. 3-methyl-2-oxobutanoate dehydrogenase (r175)
   3-Methyl-2-oxobutanoic acid_C5H8O3 + Thiamin diphosphate_C12H19N4O7P2S -> 2-Methyl-1-hydroxypropyl-ThPP_C16H27N4O8P2S + CO2_CO2  (mitochondria)

809. 3-methyl-2-oxobutanoate dehydrogenase (r176)
   2-Methyl-1-hydroxypropyl-ThPP_C16H27N4O8P2S + Enzyme N6-(lipoyl)lysine_C8H14NOS2R -> [Dihydrolipoyllysine-residue (2-methylpropanoyl)transferase] S-(2-methylpropanoyl)dihydrolipoyllysine_C12H22NO2S2R + Thiamin diphosphate_C12H19N4O7P2S  (mitochondria)

810. 2-methylpropanoyl-CoA:enzyme N6-(dihydrolipoyl)lysine S-(2-methylpropanoyl)transferase (r348)
   [Dihydrolipoyllysine-residue (2-methylpropanoyl)transferase] S-(2-methylpropanoyl)dihydrolipoyllysine_C12H22NO2S2R + CoA_C21H36N7O16P3S -> 2-Methylpropanoyl-CoA_C25H42N7O17P3S + Enzyme N6-(dihydrolipoyl)lysine_C8H16NOS2R  (mitochondria)

811. 2-methylpropanoyl-CoA:(acceptor) 2,3-oxidoreductase (r229)
   2-Methylpropanoyl-CoA_C25H42N7O17P3S + NAD+_C21H28N7O14P2 -> 2-Methylprop-2-enoyl-CoA_C25H40N7O17P3S + H+_H + NADH_C21H29N7O14P2  (mitochondria)

812. (S)-3-Hydroxyisobutyryl-CoA hydro-lyase (r906)
   2-Methylprop-2-enoyl-CoA_C25H40N7O17P3S + H2O_H2O -> (S)-3-Hydroxyisobutyryl-CoA_C25H42N7O18P3S  (mitochondria)

813. (S)-3-Hydroxyisobutyryl-CoA hydrolase (r698)
   (S)-3-Hydroxyisobutyryl-CoA_C25H42N7O18P3S + H2O_H2O -> (S)-3-Hydroxyisobutyrate_C4H8O3 + CoA_C21H36N7O16P3S  (mitochondria)
   Genes: PAS_chr3_0937

814. 3-Hydroxy-2-methylpropanoate:NAD+ oxidoreductase (r47)
   (S)-3-Hydroxyisobutyrate_C4H8O3 + NAD+_C21H28N7O14P2 <-> (S)-Methylmalonate semialdehyde_C4H6O3 + H+_H + NADH_C21H29N7O14P2  (mitochondria)

815. L-Glutamate 5-semialdehyde:NAD+ oxidoreductase (r249)
   L-Glutamate 5-semialdehyde_C5H9NO3 + NAD+_C21H28N7O14P2 + H2O_H2O <-> L-Glutamate_C5H9NO4 + H+_H + NADH_C21H29N7O14P2  (mitochondria)
   Genes: PAS_chr2-1_0853 or PAS_chr4_0254

816. L-Aspartate:2-oxoglutarate aminotransferase (r517)
   L-Aspartate_C4H7NO4 + 2-Oxoglutarate_C5H6O5 <-> L-Glutamate_C5H9NO4 + Oxaloacetate_C4H4O5  (mitochondria)
   Genes: PAS_chr1-1_0200

817. Acetyl-CoA:L-glutamate N-acetyltransferase (r332)
   L-Glutamate_C5H9NO4 + Acetyl-CoA_C23H38N7O17P3S -> N-Acetyl-L-glutamate_C7H11NO5 + CoA_C21H36N7O16P3S  (mitochondria)
   Genes: PAS_chr1-4_0215

818. acetyl-CoA:enzyme N6-(dihydrolipoyl)lysine S-acetyltransferase (r333)
   [Dihydrolipoyllysine-residue acetyltransferase] S-acetyldihydrolipoyllysine_C10H18NO2S2R + CoA_C21H36N7O16P3S -> Acetyl-CoA_C23H38N7O17P3S + Enzyme N6-(dihydrolipoyl)lysine_C8H16NOS2R  (mitochondria)
   Genes: PAS_chr1-1_0050 and PAS_chr1-1_0202 and PAS_chr1-4_0593 and PAS_chr2-2_0294

819. acetyl-CoA:2-oxoglutarate C-acetyltransferase (r424)
   Acetyl-CoA_C23H38N7O17P3S + H2O_H2O + 2-Oxoglutarate_C5H6O5 -> CoA_C21H36N7O16P3S + Homocitrate_C7H10O7  (mitochondria)
   Genes: PAS_chr1-4_0421 or PAS_chr1-1_0313

820. Acetyl-CoA:carnitine O-acetyltransferase (r406)
   CoA_C21H36N7O16P3S + O-Acetylcarnitine_C9H18NO4 -> Acetyl-CoA_C23H38N7O17P3S + Carnitine_C7H16NO3  (mitochondria)
   Genes: PAS_chr2-2_0355

821. Acetyl-CoA:L-homoserine O-acetyltransferase (r383)
   L-Homoserine_C4H9NO3 + Acetyl-CoA_C23H38N7O17P3S <-> O-Acetyl-L-homoserine_C6H11NO4 + CoA_C21H36N7O16P3S  (mitochondria)
   Genes: PAS_chr2-1_0383

822. acetyl-CoA:propanoyl-CoA 2-C-acetyltransferase (r346)
   2-Methylacetoacetyl-CoA_C26H42N7O18P3S + CoA_C21H36N7O16P3S -> Propanoyl-CoA_C24H40N7O17P3S + Acetyl-CoA_C23H38N7O17P3S  (mitochondria)
   Genes: PAS_chr1-4_0304

823. propanoyl-CoA:oxaloacetate C-propanoyltransferase (r425)
   2-Methylcitrate_C7H10O7 + CoA_C21H36N7O16P3S <-> Propanoyl-CoA_C24H40N7O17P3S + Oxaloacetate_C4H4O5 + H2O_H2O  (mitochondria)
   Genes: PAS_chr1-1_0475

824. Acetaldehyde:NAD+ oxidoreductase (r154)
   NAD+_C21H28N7O14P2 + H2O_H2O + Acetaldehyde_C2H4O -> H+_H + NADH_C21H29N7O14P2 + Acetate_C2H4O2  (mitochondria)
   Genes: PAS_chr3_0987 or PAS_chr4_0043 or PAS_chr4_0470 or PAS_chr2-1_0506

825. (R)-2,3-Dihydroxy-3-methylbutanoate:NADP+ oxidoreductase (r80)
   NADPH_C21H30N7O17P3 + 3-Hydroxy-3-methyl-2-oxobutanoic acid_C5H8O4 + H+_H -> NADP+_C21H29N7O17P3 + (R)-2,3-Dihydroxy-3-methylbutanoate_C5H10O4  (mitochondria)
   Genes: PAS_chr1-1_0432

826. 5,10-methylenetetrahydrofolate:NAD+ oxidoreductase (r253)
   NADP+_C21H29N7O17P3 + 5,10-Methylenetetrahydrofolate_C20H23N7O6 <-> NADPH_C21H30N7O17P3 + 5,10-Methenyltetrahydrofolate_C20H22N7O6  (mitochondria)
   Genes: PAS_chr1-3_0220

827. (R)-2,3-Dihydroxy-3-methylpentanoate:NADP+ oxidoreductase (r82)
   NADPH_C21H30N7O17P3 + (R)-3-Hydroxy-3-methyl-2-oxopentanoate_C6H10O4 + H+_H -> NADP+_C21H29N7O17P3 + (R)-2,3-Dihydroxy-3-methylpentanoate_C6H12O4  (mitochondria)
   Genes: PAS_chr1-1_0432

828. 10-formyltetrahydrofolate:NADP+ oxidoreductase (r263)
   NADP+_C21H29N7O17P3 + 10-Formyltetrahydrofolate_C20H23N7O7 + H2O_H2O -> NADPH_C21H30N7O17P3 + Tetrahydrofolate_C19H23N7O6 + H+_H + CO2_CO2  (mitochondria)

829. glutathione:NAD+ oxidoreductase (r279)
   NADPH_C21H30N7O17P3 + H+_H + Glutathione disulfide_C20H32N6O12S2 -> NADP+_C21H29N7O17P3 + 2 Glutathione_C10H17N3O6S  (mitochondria)
   Genes: PAS_chr3_1011

830. (3R)-3-Hydroxybutanoyl-[acyl-carrier protein]:NADP+ oxidoreductase (r9)
   NADP+_C21H29N7O17P3 + (3R)-3-Hydroxybutanoyl-[acyl-carrier protein]_C4H7O2SR <-> NADPH_C21H30N7O17P3 + H+_H + Acetoacetyl-[acp]_C4H5O2SR  (mitochondria)
   Genes: PAS_chr2-1_0520 or PAS_chr2-1_0856

831. 2,3-Dihydroxy-3-methylbutanoate:NADP+ oxidoreductase (isomerizing) (r79)
   NADPH_C21H30N7O17P3 + H+_H + 2-Acetolactate_C5H8O4 -> 2,3-Dihydroxy-3-methylbutanoate_C5H10O4 + NADP+_C21H29N7O17P3  (mitochondria)
   Genes: PAS_chr1-1_0432

832. 2,3-Dihydroxy-3-methylbutanoate hydro-lyase (r947)
   2,3-Dihydroxy-3-methylbutanoate_C5H10O4 -> 3-Methyl-2-oxobutanoic acid_C5H8O3 + H2O_H2O  (mitochondria)
   Genes: PAS_chr1-4_0458

833. ATPase (r819)
   ATP_C10H16N5O13P3 + H2O_H2O -> ADP_C10H15N5O10P2 + Orthophosphate_H3PO4  (mitochondria)
   Genes: PAS_chr3_0365 or PAS_chr3_0402

834. (S)-1-pyrroline-5-carboxylate:NAD+ oxidoreductase (r248)
   (S)-1-Pyrroline-5-carboxylate_C5H7NO2 + NAD+_C21H28N7O14P2 + 2 H2O_H2O -> L-Glutamate_C5H9NO4 + H+_H + NADH_C21H29N7O14P2  (mitochondria)
   Genes: PAS_chr2-2_0496

835. L-Glutamate:tRNA(Glu) ligase (AMP-forming) (r1015)
   L-Glutamate_C5H9NO4 + tRNA(Glu) + ATP_C10H16N5O13P3 -> Diphosphate_P2H4O7 + AMP_C10H14N5O7P + L-Glutamyl-tRNA(Glu)  (mitochondria)
   Genes: PAS_chr1-1_0241

836. GTP:RNA guanylyltransferase (DNA-directed); (r641)
   ATP_C10H16N5O13P3 <-> Diphosphate_P2H4O7 + RNA  (mitochondria)
   Genes: PAS_chr1-4_0022 or PAS_chr1-4_0359 or PAS_chr2-2_0309 or PAS_chr2-2_0104 or PAS_chr3_0157 or PAS_chr3_0244 or PAS_chr3_0707 or PAS_chr4_0344 or PAS_chr4_0906

837. GTP:RNA guanylyltransferase (DNA-directed); (r642)
   GTP_C10H16N5O14P3 <-> Diphosphate_P2H4O7 + RNA  (mitochondria)
   Genes: PAS_chr1-4_0022 or PAS_chr1-4_0359 or PAS_chr2-2_0309 or PAS_chr2-2_0104 or PAS_chr3_0157 or PAS_chr3_0244 or PAS_chr3_0707 or PAS_chr4_0344 or PAS_chr4_0906

838. Deoxyadenosine 5'-triphosphate:DNA deoxynucleotidyltransferase (r650)
   dATP_C10H16N5O12P3 <-> Diphosphate_P2H4O7 + DNA  (mitochondria)

839. Deoxyguanosine 5'-triphosphate:DNA deoxynucleotidyltransferase (r652)
   dGTP_C10H16N5O13P3 <-> Diphosphate_P2H4O7 + DNA  (mitochondria)

840. CTP:RNA cytidylyltransferase (DNA-directed); (r643)
   CTP_C9H16N3O14P3 <-> Diphosphate_P2H4O7 + RNA  (mitochondria)
   Genes: PAS_chr1-4_0022 or PAS_chr1-4_0359 or PAS_chr2-2_0309 or PAS_chr2-2_0104 or PAS_chr3_0157 or PAS_chr3_0244 or PAS_chr3_0707 or PAS_chr4_0344 or PAS_chr4_0906

841. UTP:RNA uridylyltransferase (r645)
   UTP_C9H15N2O15P3 <-> Diphosphate_P2H4O7 + RNA  (mitochondria)
   Genes: PAS_chr1-4_0022 or PAS_chr1-4_0359 or PAS_chr2-2_0309 or PAS_chr2-2_0104 or PAS_chr3_0157 or PAS_chr3_0244 or PAS_chr3_0707 or PAS_chr4_0344 or PAS_chr4_0906

842. Deoxycytidine triphosphate:DNA deoxynucleotidyltransferase (r654)
   dCTP_C9H16N3O13P3 <-> Diphosphate_P2H4O7 + DNA  (mitochondria)

843. deoxythymidine triphosphate:DNA deoxynucleotidyltransferase (r656)
   dTTP_C10H17N2O14P3 <-> Diphosphate_P2H4O7 + DNA  (mitochondria)

844. (2S,3S)-3-hydroxy-2-methylbutanoyl-CoA:NAD+ oxidoreductase (r60)
   (2S,3S)-3-Hydroxy-2-methylbutanoyl-CoA_C26H44N7O18P3S + NAD+_C21H28N7O14P2 <-> 2-Methylacetoacetyl-CoA_C26H42N7O18P3S + H+_H + NADH_C21H29N7O14P2  (mitochondria)

845. 5,6,7,8-Tetrahydrofolate:NADP+ oxidoreductase (r260)
   2 H+_H + 2 NADH_C21H29N7O14P2 + Folate_C19H19N7O6 -> Tetrahydrofolate_C19H23N7O6 + 2 NAD+_C21H28N7O14P2  (mitochondria)
   Genes: PAS_chr1-4_0697

846. S-aminomethyldihydrolipoylprotein:(6S)-tetrahydrofolate (r306)
   S-Aminomethyldihydrolipoylprotein_C9H19N2OS2R + Tetrahydrofolate_C19H23N7O6 -> Dihydrolipoylprotein_C8H16NOS2R + 5,10-Methylenetetrahydrofolate_C20H23N7O6 + NH3_NH3  (mitochondria)
   Genes: PAS_chr2-2_0492

847. dihydrolipoylprotein:NAD+ oxidoreductase (r278)
   Dihydrolipoylprotein_C8H16NOS2R + NAD+_C21H28N7O14P2 -> Lipoylprotein_C8H14NOS2R + H+_H + NADH_C21H29N7O14P2  (mitochondria)
   Genes: PAS_chr2-2_0048

848. glycine:lipoylprotein oxidoreductase (decarboxylating and (r244)
   Glycine_C2H5NO2 + Lipoylprotein_C8H14NOS2R -> S-Aminomethyldihydrolipoylprotein_C9H19N2OS2R + CO2_CO2  (mitochondria)
   Genes: PAS_FragB_0053

849. Dihydrofolate:NAD+ oxidoreductase (r261)
   NAD+_C21H28N7O14P2 + Dihydrofolate_C19H21N7O6 <-> H+_H + NADH_C21H29N7O14P2 + Folate_C19H19N7O6  (mitochondria)
   Genes: PAS_chr1-4_0697

850. 5-Formyltetrahydrofolate cyclo-ligase (ADP-forming) (r1060)
   5-Formyltetrahydrofolate_C20H23N7O7 + H+_H + ATP_C10H16N5O13P3 -> 5,10-Methenyltetrahydrofolate_C20H22N7O6 + ADP_C10H15N5O10P2 + Orthophosphate_H3PO4  (mitochondria)
   Genes: PAS_chr4_0247

851. S-Aminomethyldihydrolipoylprotein:(6S)-tetrahydrofolate (r308)
   5,10-Methenyltetrahydrofolate_C20H22N7O6 + H2O_H2O -> 5-Formyltetrahydrofolate_C20H23N7O7  (mitochondria)
   Genes: PAS_chr2-2_0492

852. Coq7 (r117)
   2-Hexaprenyl-3-methyl-6-methoxy-1,4-benzoquinone_C38H56O3 + Oxygen_O2 + NADPH_C21H30N7O17P3 + H+_H -> 2-Hexaprenyl-3-methyl-5-hydroxy-6-methoxy-1,4-benzoquinone_C38H56O4 + NADP+_C21H29N7O17P3 + H2O_H2O  (mitochondria)
   Genes: PAS_chr1-1_0169 or PAS_chr2-2_0303

853. S-adenosyl-L-methionine:2-hexaprenyl-3-methyl-5-hydroxy-6-methoxy- (r289)
   2-Hexaprenyl-3-methyl-5-hydroxy-6-methoxy-1,4-benzoquinone_C38H56O4 + S-Adenosyl-L-methionine_C15H22N6O5S -> Ubiquinone + S-Adenosyl-L-homocysteine_C14H20N6O5S  (mitochondria)
   Genes: PAS_chr3_0169

854. S-Adenosyl-L-methionine:tRNA guanine N2-methyltransferase (r295)
   tRNA(Ala) + S-Adenosyl-L-methionine_C15H22N6O5S <-> S-Adenosyl-L-homocysteine_C14H20N6O5S + tRNA containing N2-methylguanine  (mitochondria)
   Genes: PAS_chr2-1_0090

855. S-Adenosyl-L-methionine:tRNA guanine N2-methyltransferase (r293)
   S-Adenosyl-L-methionine_C15H22N6O5S + tRNA guanine <-> S-Adenosyl-L-homocysteine_C14H20N6O5S + tRNA containing N2-methylguanine  (mitochondria)
   Genes: PAS_chr2-1_0090

856. (3R)-3-Hydroxydecanoyl-[acyl-carrier-protein]:NADP+ oxidoreductase (r11)
   NADP+_C21H29N7O17P3 + (3R)-3-Hydroxydecanoyl-[acyl-carrier protein]_C10H19O2SR <-> NADPH_C21H30N7O17P3 + 3-Oxodecanoyl-[acp]_C10H17O2SR  (mitochondria)
   Genes: PAS_chr2-1_0520 or PAS_chr2-1_0856

857. (3R)-3-Hydroxyoctanoyl-[acyl-carrier-protein]:NADP+ oxidoreductase (r13)
   NADP+_C21H29N7O17P3 + (3R)-3-Hydroxyoctanoyl-[acyl-carrier protein]_C8H15O2SR <-> NADPH_C21H30N7O17P3 + H+_H + 3-Oxooctanoyl-[acp]_C8H13O2SR  (mitochondria)
   Genes: PAS_chr2-1_0520 or PAS_chr2-1_0856

858. (3R)-3-Hydroxypalmitoyl-[acyl-carrier-protein]:NADP+ oxidoreductase (r15)
   NADP+_C21H29N7O17P3 + (3R)-3-Hydroxypalmitoyl-[acyl-carrier protein]_C16H31O2SR <-> NADPH_C21H30N7O17P3 + H+_H + 3-Oxohexadecanoyl-[acp]_C16H29O2SR  (mitochondria)
   Genes: PAS_chr2-1_0520 or PAS_chr2-1_0856

859. (3R)-3-Hydroxytetradecanoyl-[acyl-carrier-protein]:NADP+ (r17)
   NADP+_C21H29N7O17P3 + (3R)-3-Hydroxytetradecanoyl-[acyl-carrier protein]_C14H27O2SR <-> NADPH_C21H30N7O17P3 + H+_H + 3-Oxotetradecanoyl-[acp]_C14H25O2SR  (mitochondria)
   Genes: PAS_chr2-1_0520 or PAS_chr2-1_0856

860. (3R)-3-Hydroxyhexanoyl-[acyl-carrier-protein]:NADP+ oxidoreductase (r18)
   NADP+_C21H29N7O17P3 + (R)-3-Hydroxyhexanoyl-[acp]_C6H11O2SR <-> NADPH_C21H30N7O17P3 + H+_H + 3-Oxohexanoyl-[acp]_C6H9O2SR  (mitochondria)
   Genes: PAS_chr2-1_0520 or PAS_chr2-1_0856

861. (3R)-3-Hydroxydodecanoyl-[acyl-carrier-protein]:NADP+ oxidoreductase (r20)
   NADP+_C21H29N7O17P3 + (R)-3-Hydroxydodecanoyl-[acp]_C12H23O2SR <-> NADPH_C21H30N7O17P3 + H+_H + 3-Oxododecanoyl-[acp]_C12H21O2SR  (mitochondria)
   Genes: PAS_chr2-1_0520 or PAS_chr2-1_0856

862. 3-oxoacyl-[acyl-carrier-protein] reductase (r22)
   NADPH_C21H30N7O17P3 + H+_H + 3-Oxostearoyl-[acp]_C18H33O2SR <-> NADP+_C21H29N7O17P3 + 3-Hydroxyoctadecanoyl-[acp]_C18H35O2SR  (mitochondria)
   Genes: PAS_chr2-1_0520 or PAS_chr2-1_0856

863. Butyryl-[acyl-carrier protein] reductase (r195)
   NADP+_C21H29N7O17P3 + Butyryl-[acp]_C4H7OSR <-> NADPH_C21H30N7O17P3 + H+_H + But-2-enoyl-[acyl-carrier protein]_C4H5OSR  (mitochondria)
   Genes: PAS_chr4_0780 or PAS_chr4_0311

864. Dodecanoyl-[acyl-carrier protein] reductase (r196)
   NADP+_C21H29N7O17P3 + Dodecanoyl-[acyl-carrier protein]_C12H23OSR <-> NADPH_C21H30N7O17P3 + H+_H + trans-Dodec-2-enoyl-[acp]_C12H21OSR  (mitochondria)
   Genes: PAS_chr4_0780 or PAS_chr4_0311

865. Hexanoyl-[acyl-carrier protein] reductase (r198)
   NADP+_C21H29N7O17P3 + Hexanoyl-[acp]_C6H11OSR <-> NADPH_C21H30N7O17P3 + H+_H + trans-Hex-2-enoyl-[acp]_C6H9OSR  (mitochondria)
   Genes: PAS_chr4_0780 or PAS_chr4_0311

866. Octanoyl-[acyl-carrier protein] reductase (r200)
   NADP+_C21H29N7O17P3 + Octanoyl-[acp]_C8H15OSR <-> NADPH_C21H30N7O17P3 + H+_H + trans-Oct-2-enoyl-[acp]_C8H13OSR  (mitochondria)
   Genes: PAS_chr4_0780 or PAS_chr4_0311

867. Decanoyl-[acyl-carrier protein] reductase (r202)
   NADP+_C21H29N7O17P3 + Decanoyl-[acp]_C10H19OSR <-> NADPH_C21H30N7O17P3 + H+_H + trans-Dec-2-enoyl-[acp]_C10H17OSR  (mitochondria)
   Genes: PAS_chr4_0780 or PAS_chr4_0311

868. Tetradecanoyl-[acyl-carrier protein] reductase (r204)
   NADP+_C21H29N7O17P3 + Tetradecanoyl-[acp]_C14H27OSR <-> NADPH_C21H30N7O17P3 + H+_H + trans-Tetradec-2-enoyl-[acp]_C14H25OSR  (mitochondria)
   Genes: PAS_chr4_0780 or PAS_chr4_0311

869. Hexadecanoyl-[acyl-carrier protein] reductase (r206)
   NADP+_C21H29N7O17P3 + Hexadecanoyl-[acp]_C16H31OSR <-> NADPH_C21H30N7O17P3 + H+_H + trans-Hexadec-2-enoyl-[acp]_C16H29OSR  (mitochondria)
   Genes: PAS_chr4_0780 or PAS_chr4_0311

870. enoyl-[acyl-carrier protein] reductase (r208)
   NADPH_C21H30N7O17P3 + H+_H + (2E)-Octadecenoyl-[acp]_C18H33OSR <-> NADP+_C21H29N7O17P3 + Octadecanoyl-[acyl-carrier protein]_C18H35OSR  (mitochondria)
   Genes: PAS_chr4_0780 or PAS_chr4_0311

871. oleoyl-[acyl-carrier-protein] hydrolase (r692)
   Octadecanoyl-[acyl-carrier protein]_C18H35OSR + H2O_H2O -> Acyl-carrier protein_HSR + Octadecanoic acid_C18H36O2  (mitochondria)
   Genes: PAS_chr4_0511

872. acetyl-CoA:[acyl-carrier-protein] S-acetyltransferase (r386)
   Acetyl-CoA_C23H38N7O17P3S + Acyl-carrier protein_HSR -> CoA_C21H36N7O16P3S + Acetyl-[acyl-carrier protein]_C2H3OSR  (mitochondria)
   Genes: PAS_chr2-1_0224

873. (S)-2-methylbutanoyl-CoA:enzyme N6-(dihydrolipoyl)lysine S-(2-methylbutanoyl)transferase (r349)
   [Dihydrolipoyllysine-residue (2-methylpropanoyl)transferase] S-(2-methylbutanoyl)dihydrolipoyllysine_C13H24NO2S2R + CoA_C21H36N7O16P3S -> (S)-2-Methylbutanoyl-CoA_C26H44N7O17P3S + Enzyme N6-(dihydrolipoyl)lysine_C8H16NOS2R  (mitochondria)

874. (S)-2-methylbutanoyl-CoA:acceptor 2,3-oxidoreductase (r230)
   (S)-2-Methylbutanoyl-CoA_C26H44N7O17P3S + NAD+_C21H28N7O14P2 -> 2-Methylbut-2-enoyl-CoA_C26H42N7O17P3S + H+_H + NADH_C21H29N7O14P2  (mitochondria)

875. (2S,3S)-3-Hydroxy-2-methylbutanoyl-CoA hydro-liase (r905)
   2-Methylbut-2-enoyl-CoA_C26H42N7O17P3S + H2O_H2O -> (2S,3S)-3-Hydroxy-2-methylbutanoyl-CoA_C26H44N7O18P3S  (mitochondria)

876. protein N6-(dihydrolipoyl)lysine:NAD+ oxidoreductase (r277)
   Enzyme N6-(dihydrolipoyl)lysine_C8H16NOS2R + NAD+_C21H28N7O14P2 <-> H+_H + Enzyme N6-(lipoyl)lysine_C8H14NOS2R + NADH_C21H29N7O14P2  (mitochondria)
   Genes: PAS_chr2-2_0048

877. 3-methyl-2-oxobutanoate dehydrogenase (r178)
   3-Methyl-1-hydroxybutyl-ThPP_C17H29N4O8P2S + Enzyme N6-(lipoyl)lysine_C8H14NOS2R -> [Dihydrolipoyllysine-residue (2-methylpropanoyl)transferase] S-(3-methylbutanoyl)dihydrolipoyllysine_C13H24NO2S2R + Thiamin diphosphate_C12H19N4O7P2S  (mitochondria)

878. 3-methylbutanoyl-CoA:enzyme N6-(dihydrolipoyl)lysine S-(3-methylbutanoyl)transferase (r350)
   [Dihydrolipoyllysine-residue (2-methylpropanoyl)transferase] S-(3-methylbutanoyl)dihydrolipoyllysine_C13H24NO2S2R + CoA_C21H36N7O16P3S -> 3-Methylbutanoyl-CoA_C26H44N7O17P3S + Enzyme N6-(dihydrolipoyl)lysine_C8H16NOS2R  (mitochondria)

879. 3-Methylbutanoyl-CoA:(acceptor) 2,3-oxidoreductase (r231)
   3-Methylbutanoyl-CoA_C26H44N7O17P3S + NAD+_C21H28N7O14P2 -> 3-Methylcrotonyl-CoA_C26H42N7O17P3S + H+_H + NADH_C21H29N7O14P2  (mitochondria)

880. ATP:NADH 2'-phosphotransferase (r587)
   NADH_C21H29N7O14P2 + ATP_C10H16N5O13P3 -> NADPH_C21H30N7O17P3 + ADP_C10H15N5O10P2  (mitochondria)
   Genes: PAS_chr1-4_0124

881. 3-methyl-2-oxobutanoate dehydrogenase (r177)
   4-Methyl-2-oxopentanoate_C6H10O3 + Thiamin diphosphate_C12H19N4O7P2S -> 3-Methyl-1-hydroxybutyl-ThPP_C17H29N4O8P2S + CO2_CO2  (mitochondria)

882. 3-methyl-2-oxobutanoate dehydrogenase (r179)
   (S)-3-Methyl-2-oxopentanoic acid_C6H10O3 + Thiamin diphosphate_C12H19N4O7P2S -> 2-Methyl-1-hydroxybutyl-ThPP_C17H29N4O8P2S + CO2_CO2  (mitochondria)

883. 3-methyl-2-oxobutanoate dehydrogenase (2-methylpropanoyl-transferring) (r180)
   2-Methyl-1-hydroxybutyl-ThPP_C17H29N4O8P2S + Enzyme N6-(lipoyl)lysine_C8H14NOS2R -> [Dihydrolipoyllysine-residue (2-methylpropanoyl)transferase] S-(2-methylbutanoyl)dihydrolipoyllysine_C13H24NO2S2R + Thiamin diphosphate_C12H19N4O7P2S  (mitochondria)

884. Malonyl-CoA:[acyl-carrier-protein] S-malonyltransferase (r389)
   Acyl-carrier protein_HSR + Malonyl-CoA_C24H38N7O19P3S <-> CoA_C21H36N7O16P3S + Malonyl-[acyl-carrier protein]_C3H3O3SR  (mitochondria)
   Genes: PAS_chr2-1_0224

885. Acetyl-CoA:carnitine O-acetyltransferase (r404)
   Acetyl-CoA_C23H38N7O17P3S + Carnitine_C7H16NO3 <-> CoA_C21H36N7O16P3S + O-Acetylcarnitine_C9H18NO4  (mitochondria)
   Genes: PAS_chr1-4_0074 or PAS_chr3_0761

886. Acyl-[acyl-carrier-protein]:malonyl-[acyl-carrier-protein] (r351)
   Malonyl-[acyl-carrier protein]_C3H3O3SR + Acetyl-[acyl-carrier protein]_C2H3OSR -> CO2_CO2 + Acyl-carrier protein_HSR + Acetoacetyl-[acp]_C4H5O2SR  (mitochondria)
   Genes: PAS_chr4_0511

887. dodecanoyl-[acyl-carrier-protein]:malonyl-[acyl-carrier-protein] (r352)
   Malonyl-[acyl-carrier protein]_C3H3O3SR + Dodecanoyl-[acyl-carrier protein]_C12H23OSR -> CO2_CO2 + Acyl-carrier protein_HSR + 3-Oxotetradecanoyl-[acp]_C14H25O2SR  (mitochondria)
   Genes: PAS_chr4_0511

888. butyryl-[acyl-carrier protein]:malonyl-[acyl-carrier-protein] (r353)
   Malonyl-[acyl-carrier protein]_C3H3O3SR + Butyryl-[acp]_C4H7OSR -> CO2_CO2 + Acyl-carrier protein_HSR + 3-Oxohexanoyl-[acp]_C6H9O2SR  (mitochondria)
   Genes: PAS_chr4_0511

889. hexanoyl-[acyl-carrier protein]:malonyl-[acyl-carrier-protein] (r354)
   Malonyl-[acyl-carrier protein]_C3H3O3SR + Hexanoyl-[acp]_C6H11OSR -> CO2_CO2 + Acyl-carrier protein_HSR + 3-Oxooctanoyl-[acp]_C8H13O2SR  (mitochondria)
   Genes: PAS_chr4_0511

890. Octanoyl-[acyl-carrier protein]:malonyl-[acyl-carrier-protein] (r355)
   Malonyl-[acyl-carrier protein]_C3H3O3SR + Octanoyl-[acp]_C8H15OSR -> CO2_CO2 + Acyl-carrier protein_HSR + 3-Oxodecanoyl-[acp]_C10H17O2SR  (mitochondria)
   Genes: PAS_chr4_0511

891. Decanoyl-[acyl-carrier protein]:malonyl-[acyl-carrier-protein] (r356)
   Malonyl-[acyl-carrier protein]_C3H3O3SR + Decanoyl-[acp]_C10H19OSR -> CO2_CO2 + Acyl-carrier protein_HSR + 3-Oxododecanoyl-[acp]_C12H21O2SR  (mitochondria)
   Genes: PAS_chr4_0511

892. Tetradecanoyl-[acyl-carrier protein]:malonyl-[acyl-carrier-protein] (r357)
   Malonyl-[acyl-carrier protein]_C3H3O3SR + Tetradecanoyl-[acp]_C14H27OSR -> CO2_CO2 + Acyl-carrier protein_HSR + 3-Oxohexadecanoyl-[acp]_C16H29O2SR  (mitochondria)
   Genes: PAS_chr4_0511

893. acyl-[acyl-carrier-protein]:malonyl-[acyl-carrier-protein] (r358)
   Malonyl-[acyl-carrier protein]_C3H3O3SR + Hexadecanoyl-[acp]_C16H31OSR -> CO2_CO2 + Acyl-carrier protein_HSR + 3-Oxostearoyl-[acp]_C18H33O2SR  (mitochondria)
   Genes: PAS_chr4_0511

894. 3R-hydroxymyristoyl ACP dehydrase (r944)
   3-Hydroxyoctadecanoyl-[acp]_C18H35O2SR -> (2E)-Octadecenoyl-[acp]_C18H33OSR + H2O_H2O  (mitochondria)
   Genes: PAS_chr3_0631

895. Non enzymatic (r1083)
   L-Glutamate 5-semialdehyde_C5H9NO3 <-> (S)-1-Pyrroline-5-carboxylate_C5H7NO2 + H2O_H2O  (mitochondria)

896. 2-Hydroxybutane-1,2,4-tricarboxylate hydro-lyase (r925)
   Homocitrate_C7H10O7 <-> Homo-cis-aconitate_C7H8O6 + H2O_H2O  (mitochondria)
   Genes: PAS_chr4_0795

897. Homoisocitrate hydro-lyase (r926)
   Homoisocitrate_C7H10O7 <-> Homo-cis-aconitate_C7H8O6 + H2O_H2O  (mitochondria)
   Genes: PAS_chr4_0795

898. 2,3-Dihydroxy-3-methylbutanoate hydro-lyase (r948)
   (R)-2,3-Dihydroxy-3-methylpentanoate_C6H12O4 <-> (S)-3-Methyl-2-oxopentanoic acid_C6H10O3 + H2O_H2O  (mitochondria)
   Genes: PAS_chr1-4_0458

899. Nicotinamide amidohydrolase (r783)
   Nicotinamide_C6H6N2O + H2O_H2O <-> Nicotinate_C6H5NO2 + NH3_NH3  (mitochondria)
   Genes: PAS_chr3_0361

900. Nicotinate D-ribonucleotide:diphosphate phosphoribosyltransferase (r476)
   Nicotinate_C6H5NO2 + 5-Phospho-alpha-D-ribose 1-diphosphate_C5H13O14P3 -> Nicotinate D-ribonucleotide_C11H15NO9P + Diphosphate_P2H4O7  (mitochondria)

901. ATP:nicotinamide-nucleotide adenylyltransferase (r629)
   Nicotinate D-ribonucleotide_C11H15NO9P + ATP_C10H16N5O13P3 -> Deamino-NAD+_C21H27N6O15P2 + Diphosphate_P2H4O7  (mitochondria)

902. Deamido-NAD+:L-glutamine amido-ligase (AMP-forming) (r1069)
   Deamino-NAD+_C21H27N6O15P2 + L-Glutamine_C5H10N2O3 + ATP_C10H16N5O13P3 + H2O_H2O -> Diphosphate_P2H4O7 + L-Glutamate_C5H9NO4 + AMP_C10H14N5O7P + NAD+_C21H28N7O14P2  (mitochondria)

903. (S)-malate:NAD+ oxidoreductase (decarboxylating) (r65)
   NAD+_C21H28N7O14P2 + (S)-Malate_C4H6O5 -> Pyruvate_C3H4O3 + H+_H + CO2_CO2 + NADH_C21H29N7O14P2  (mitochondria)
   Genes: PAS_chr3_0181

904. pyruvate:pyruvate acetaldehydetransferase (decarboxylating); (r321)
   2 Pyruvate_C3H4O3 -> CO2_CO2 + 2-Acetolactate_C5H8O4  (mitochondria)
   Genes: PAS_chr2-1_0864 and PAS_chr4_0228

905. 2-Acetolactate methylmutase (r83)
   2-Acetolactate_C5H8O4 -> 3-Hydroxy-3-methyl-2-oxobutanoic acid_C5H8O4  (mitochondria)
   Genes: PAS_chr1-1_0432

906. 2-Acetolactate pyruvate-lyase (carboxylating) (r322)
   Pyruvate_C3H4O3 + 2-(alpha-Hydroxyethyl)thiamine diphosphate_C14H23N4O8P2S -> Thiamin diphosphate_C12H19N4O7P2S + 2-Acetolactate_C5H8O4  (mitochondria)
   Genes: PAS_chr2-1_0864 or PAS_chr4_0228

907. (2S,3R)-3-hydroxybutane-1,2,3-tricarboxylate pyruvate-lyase (r880)
   (2S,3R)-3-Hydroxybutane-1,2,3-tricarboxylate_C7H10O7 <-> Succinate_C4H6O4 + Pyruvate_C3H4O3  (mitochondria)

908. L-proline:(acceptor) oxidoreductase (r268)
   L-Proline_C5H9NO2 + NAD+_C21H28N7O14P2 -> (S)-1-Pyrroline-5-carboxylate_C5H7NO2 + H+_H + NADH_C21H29N7O14P2  (mitochondria)
   Genes: PAS_chr1-3_0269

909. ATP:NAD+ 2'-phosphotransferase (r565)
   NAD+_C21H28N7O14P2 + ATP_C10H16N5O13P3 -> NADP+_C21H29N7O17P3 + ADP_C10H15N5O10P2  (mitochondria)

910. NAD+ phosphohydrolase (r837)
   NAD+_C21H28N7O14P2 + H2O_H2O -> Nicotinamide D-ribonucleotide_C11H15N2O8P + AMP_C10H14N5O7P  (mitochondria)

911. ATP:nicotinamide-nucleotide adenylyltransferase (r628)
   Nicotinamide D-ribonucleotide_C11H15N2O8P + ATP_C10H16N5O13P3 -> Diphosphate_P2H4O7 + NAD+_C21H28N7O14P2  (mitochondria)

912. Asp-tRNA(Asn):L-glutamine amido-ligase (ADP-forming) (r1076)
   L-Glutamine_C5H10N2O3 + L-Aspartyl-tRNA(Asn) + ATP_C10H16N5O13P3 + H2O_H2O -> L-Glutamate_C5H9NO4 + L-Asparaginyl-tRNA(Asn) + ADP_C10H15N5O10P2 + Orthophosphate_H3PO4  (mitochondria)
   Genes: PAS_chr4_0705

913. Glu-tRNA(Gln):L-glutamine amido-ligase(ADP-forming) (r1078)
   L-Glutamine_C5H10N2O3 + L-Glutamyl-tRNA(Gln) + ATP_C10H16N5O13P3 + H2O_H2O -> L-Glutamate_C5H9NO4 + Glutaminyl-tRNA + ADP_C10H15N5O10P2 + Orthophosphate_H3PO4  (mitochondria)
   Genes: PAS_chr4_0705

914. 5,10-Methylenetetrahydrofolate:glycine hydroxymethyltransferase (r305)
   Glycine_C2H5NO2 + 5,10-Methylenetetrahydrofolate_C20H23N7O6 + H2O_H2O <-> Tetrahydrofolate_C19H23N7O6 + L-Serine_C3H7NO3  (mitochondria)
   Genes: PAS_chr4_0587

915. L-Serine:tRNA(Ser) ligase (AMP-forming) (r1003)
   L-Serine_C3H7NO3 + tRNA(Ser) + ATP_C10H16N5O13P3 -> Diphosphate_P2H4O7 + AMP_C10H14N5O7P + L-Seryl-tRNA(Ser)  (mitochondria)
   Genes: PAS_chr1-4_0104

916. L-serine:tRNASec ligase (AMP-forming) (r1005)
   L-Serine_C3H7NO3 + tRNA(Sec) + ATP_C10H16N5O13P3 -> Diphosphate_P2H4O7 + AMP_C10H14N5O7P + L-Seryl-tRNA(Sec)  (mitochondria)
   Genes: PAS_chr1-4_0104

917. (2S,3R)-3-Hydroxybutane-1,2,3-tricarboxylate hydro-lyase (r952)
   (2S,3R)-3-Hydroxybutane-1,2,3-tricarboxylate_C7H10O7 <-> (Z)-But-2-ene-1,2,3-tricarboxylate_C7H8O6 + H2O_H2O  (mitochondria)

918. Oleoyl-[acyl-carrier protein] hydrolase (r409)
   Hexadecanoyl-[acp]_C16H31OSR + H2O_H2O -> Acyl-carrier protein_HSR + Hexadecanoic acid_C16H32O2  (mitochondria)

919. Dodecanoyl-[acyl-carrier-protein] hydrolase (r411)
   Dodecanoyl-[acyl-carrier protein]_C12H23OSR + H2O_H2O -> Acyl-carrier protein_HSR + Dodecanoic acid_C12H24O2  (mitochondria)

920. Tetradecanoyl-[acyl-carrier-protein] hydrolase (r412)
   Tetradecanoyl-[acp]_C14H27OSR + H2O_H2O -> Acyl-carrier protein_HSR + Tetradecanoic acid_C14H28O2  (mitochondria)

921. (R)-2,3-Dihydroxy-3-methylbutanoate hydro-lyase (r949)
   (R)-2,3-Dihydroxy-3-methylbutanoate_C5H10O4 -> 3-Methyl-2-oxobutanoic acid_C5H8O3 + H2O_H2O  (mitochondria)
   Genes: PAS_chr1-4_0458

922. (S)-2-Aceto-2-hydroxybutanoate pyruvate-lyase (carboxylating) (r323)
   2-Oxobutanoate_C4H6O3 + 2-(alpha-Hydroxyethyl)thiamine diphosphate_C14H23N4O8P2S -> (S)-2-Aceto-2-hydroxybutanoate_C6H10O4 + Thiamin diphosphate_C12H19N4O7P2S  (mitochondria)
   Genes: PAS_chr2-1_0864 or PAS_chr4_0228

923. (R)-2,3-Dihydroxy-3-methylpentanoate:NADP+ oxidoreductase (r81)
   (S)-2-Aceto-2-hydroxybutanoate_C6H10O4 -> (R)-3-Hydroxy-3-methyl-2-oxopentanoate_C6H10O4  (mitochondria)
   Genes: PAS_chr1-1_0432

924. citrate hydroxymutase (r918)
   Citrate_C6H8O7 <-> Isocitrate_C6H8O7  (mitochondria)
   Genes: PAS_chr3_0659 or PAS_chr1-3_0104

925. citrate hydroxymutase (r920)
   Citrate_C6H8O7 <-> Isocitrate_C6H8O7  (cytoplasm)

926. isocitrate glyoxylate-lyase (succinate-forming) (r878)
   Isocitrate_C6H8O7 -> Succinate_C4H6O4 + Glyoxylate_C2H2O3  (cytoplasm)
   Genes: PAS_chr1-4_0338

927. ATPase (r820)
   ATP_C10H16N5O13P3 + H2O_H2O -> ADP_C10H15N5O10P2 + Orthophosphate_H3PO4  (Golgi apparatus)
   Genes: PAS_chr1-4_0325 or PAS_chr4_0662

928. O3-acetyl-L-serine:hydrogen-sulfide (r507)
   O-Acetyl-L-serine_C5H9NO4 + Hydrogen sulfide_H2S -> L-Cysteine_C3H7NO2S + Acetate_C2H4O2  (mitochondria)
   Genes: PAS_chr2-1_0862

929. L-Cysteine:tRNA(Cys) ligase (AMP-forming) (r1014)
   L-Cysteine_C3H7NO2S + tRNA(Cys) + ATP_C10H16N5O13P3 -> Diphosphate_P2H4O7 + AMP_C10H14N5O7P + L-Cysteinyl-tRNA(Cys)  (mitochondria)

930. L-cysteine:[ThiI] sulfurtransferase (r670)
   [Enzyme]-cysteine_C4H6N2O2SR2 + L-Cysteine_C3H7NO2S -> [Enzyme]-S-sulfanylcysteine_C4H6N2O2S2R2 + L-Alanine_C3H7NO2  (mitochondria)
   Genes: PAS_chr3_0037

931. L-Alanine:tRNA(Ala) ligase (AMP-forming) (r1038)
   L-Alanine_C3H7NO2 + tRNA(Ala) + ATP_C10H16N5O13P3 -> Diphosphate_P2H4O7 + AMP_C10H14N5O7P + L-Alanyl-tRNA  (mitochondria)

932. (R)-2,3-Dihydroxy-3-methylpentanoate hydro-lyase (r950)
   (R)-2,3-Dihydroxy-3-methylpentanoate_C6H12O4 -> (S)-3-Methyl-2-oxopentanoic acid_C6H10O3 + H2O_H2O  (cytoplasm)

933. GTP phosphohydrolase (r834)
   H2O_H2O + GTP_C10H16N5O14P3 -> Orthophosphate_H3PO4 + GDP_C10H15N5O11P2  (vacuole)
   Genes: PAS_chr1-4_0644 or PAS_chr4_0219

934. ATP:polyphosphate phosphotransferase (r600)
   5.4 Orthophosphate_H3PO4 + 5.4 ATP_C10H16N5O13P3 <-> Polyphosphate530 + 5.4 ADP_C10H15N5O10P2  (vacuole)
   Genes: PAS_chr1-4_0017 or PAS_chr2-2_0420 or PAS_chr2-1_0668

935. Polyphosphate synthesis (g/g) (r1096)
   0.162 Polyphosphate530 + 0.567 Polyphosphate2400 + 0.108 Polyphosphate6500 + 0.162 Polyphosphate30700 -> Polyphosphate  (vacuole)
   Genes: PAS_chr1-4_0017 or PAS_chr2-2_0420 or PAS_chr2-1_0668

936. Polyphosphate polyphosphohydrolase (r825)
   Polyphosphate + 409.2 H2O_H2O -> 409.2 Orthophosphate_H3PO4  (vacuole)
   Genes: PAS_chr1-4_0017

937. ATP:polyphosphate phosphotransferase (r601)
   24.5 Orthophosphate_H3PO4 + 24.5 ATP_C10H16N5O13P3 <-> Polyphosphate2400 + 24.5 ADP_C10H15N5O10P2  (vacuole)
   Genes: PAS_chr1-4_0017 or PAS_chr2-2_0420 or PAS_chr2-1_0668

938. ATP:polyphosphate phosphotransferase (r602)
   66.3 Orthophosphate_H3PO4 + 66.3 ATP_C10H16N5O13P3 <-> Polyphosphate6500 + 66.3 ADP_C10H15N5O10P2  (vacuole)
   Genes: PAS_chr1-4_0017 or PAS_chr2-2_0420 or PAS_chr2-1_0668

939. ATP:polyphosphate phosphotransferase (r603)
   313 Orthophosphate_H3PO4 + 313 ATP_C10H16N5O13P3 <-> Polyphosphate30700 + 313 ADP_C10H15N5O10P2  (vacuole)
   Genes: PAS_chr1-4_0017 or PAS_chr2-2_0420 or PAS_chr2-1_0668

940. (S)-Dihydroorotate:oxygen oxidoreductase (r212)
   Oxygen_O2 + (S)-Dihydroorotate_C5H6N2O4 <-> H2O2_H2O2 + Orotate_C5H4N2O4  (mitochondria)
   Genes: PAS_chr2-2_0021

941. ferrocytochrome-c:hydrogen-peroxide oxidoreductase (r98)
   H2O2_H2O2 + 2 Ferrocytochrome c_C42H44FeN8O8S2R4 -> 2 Ferricytochrome c_C42H44FeN8O8S2R4 + 2 H2O_H2O  (mitochondria)
   Genes: PAS_chr2-2_0127 or PAS_chr2-1_0115

942. (S)-Lactate:ferricytochrome-c 2-oxidoreductase (r88)
   2 Ferricytochrome c_C42H44FeN8O8S2R4 + (S)-Lactate_C3H6O3 -> 2 Ferrocytochrome c_C42H44FeN8O8S2R4 + Pyruvate_C3H4O3 + 2 H+_H  (mitochondria)
   Genes: PAS_chr3_0674 or PAS_chr3_1021